Organism: Homo sapiens
Category: Metabolic

Description
A triglyceride (TG, triacylglycerol, TAG, or triacylglyceride) is an ester derived from glycerol and three fatty acids. Triglycerides are the main constituents of body fat in humans and other animals, as well as vegetable fat. They are also present in the blood to enable the bidirectional transference of adipose fat and blood glucose from the liver, and are a major component of human skin oils. (Wikipedia) De novo biosynthesis of triglycerides is also known as the phosphatidic acid pathway, and it is mainly associated with the liver and adipose tissue. All membrane-localized enzymes are coloured dark green in the image. First, dihydroxyacetone phosphate (or glycerone phosphate) from glycolysis is used by the cytosolic enzyme glycerol-3-phosphate dehydrogenase [NAD(+)] to synthesize sn-glycerol 3-phosphate. Second, the mitochondrial outer membrane enzyme glycerol-3-phosphate acyltransferase esterifies an acyl-group to the sn-1 position of sn-glycerol 3-phosphate to form 1-acyl-sn-glycerol 3-phosphate (lysophosphatidic acid or LPA). The next three steps are localized to the endoplasmic reticulum membrane. The enzyme 1-acyl-sn-glycerol-3-phosphate acyltransferase converts LPA into phosphatidic acid (1,2-diacyl-sn-glycerol 3-phosphate) by esterifying an acyl-group to the sn-2 position of the glycerol backbone. Next, magnesium-dependent phosphatidate phosphatase catalyzes the conversion of phosphatidic acid into diacylglycerol. Last, the enzyme diacylglycerol O-acyltransferase synthesizes triacylglycerol from diacylglycerol and a fatty acyl-CoA.

Reactions
1. NADH + Dihydroxyacetone phosphate + Hydrogen Ion => NAD + Glycerol 3-phosphate; catalyst: Glycerol-3-phosphate dehydrogenase [NAD(+)], cytoplasmic (GPD1)
2. Isotetracosanoyl-CoA + Glycerol 3-phosphate => Coenzyme A + LPA(i-24:0/0:0); catalyst: Glycerol-3-phosphate acyltransferase 1, mitochondrial (GPAM)
3. Nonadecanoyl-CoA + LPA(i-24:0/0:0) => Coenzyme A + PA(i-24:0/19:0); catalyst: 1-acyl-sn-glycerol-3-phosphate acyltransferase alpha (AGPAT1)
4. Water + PA(i-24:0/19:0) => DG(i-24:0/19:0/0:0) + Phosphate; catalyst: Phosphatidate phosphatase LPIN1 (LPIN1)
5. DG(i-24:0/19:0/0:0) + Heneicosanoyl-CoA => Coenzyme A + TG(i-24:0/19:0/21:0); catalyst: Diacylglycerol O-acyltransferase 1 (DGAT1)

Linked pathways
Glycolysis via Dihydroxyacetone phosphate

Proteins
Glycerol-3-phosphate acyltransferase 1, mitochondrial (GPAM, Q9HCL2); Glycerol-3-phosphate dehydrogenase [NAD(+)], cytoplasmic (GPD1, P21695); 1-acyl-sn-glycerol-3-phosphate acyltransferase alpha (AGPAT1, Q99943); Diacylglycerol O-acyltransferase 1 (DGAT1, O75907); Phosphatidate phosphatase LPIN1 (LPIN1, Q14693)

Metabolites
Coenzyme A; DG(i-24:0/19:0/0:0); Dihydroxyacetone phosphate; Glycerol 3-phosphate; Heneicosanoyl-CoA; Hydrogen Ion; Isotetracosanoyl-CoA; LPA(i-24:0/0:0); NAD; NADH; Nonadecanoyl-CoA; PA(i-24:0/19:0); Phosphate; TG(i-24:0/19:0/21:0); Water

References
PMID 18238778, PMID 21873652, PMID 16214399, PMID 8944226, PMID 24549054, PMID 7772607, PMID 14702039, PMID 17974005

Pathway: De Novo Triacylglycerol Biosynthesis TG(i-24:0/19:0/21:0) (SMP0042692, PW043596)